BF (cumbof/muODE): L-valine biosynthesis
Organism: an organism or community that the file does not name
15 reactions and 4 genes.

- 2-Oxoglutarate + L-Leucine <-> L-Glutamate + 4MOP in the cytosol. L-Leucine:2-oxoglutarate aminotransferase (EC 2.6.1.42), encoded by CR626927_1_3707.
- 2-Oxoglutarate + L-Valine <-> L-Glutamate + 3-Methyl-2-oxobutanoate in the cytosol. L-Valine:2-oxoglutarate aminotransferase (EC 2.6.1.42), encoded by CR626927_1_3707.
- 2-Oxoglutarate + L-Isoleucine <-> L-Glutamate + 3MOP in the cytosol. L-Isoleucine:2-oxoglutarate aminotransferase (EC 2.6.1.42), encoded by CR626927_1_3707.
- 2,3-Dihydroxy-isovalerate -> H2O + 3-Methyl-2-oxobutanoate in the cytosol. 2,3-Dihydroxy-3-methylbutanoate hydro-lyase (EC 4.2.1.9), encoded by CR626927_1_3491.
- (2R)-2,3-dihydroxy-3-methylbutanoate -> H2O + 3-Methyl-2-oxobutanoate in the cytosol. (R)-2,3-Dihydroxy-3-methylbutanoate hydro-lyase (EC 4.2.1.9), encoded by CR626927_1_3491.
- 2 Pyruvate + H+ -> CO2 + ALCTT in the cytosol. pyruvate:pyruvate acetaldehydetransferase (decarboxylating) (EC 2.2.1.6), encoded by CR626927_1_3151 or CR626927_1_3490.
- ALCTT + TPP <-> Pyruvate + 2-Hydroxyethyl-ThPP in the cytosol. 2-Acetolactate pyruvate-lyase (carboxylating) (EC 2.2.1.6), encoded by CR626927_1_3151 or CR626927_1_3490.
- Pyruvate + H+ + TPP -> CO2 + 2-Hydroxyethyl-ThPP in the cytosol. pyruvate:thiamin diphosphate acetaldehydetransferase (decarboxylating) (EC 2.2.1.6), encoded by CR626927_1_3151 or CR626927_1_3490.
- 2-Hydroxyethyl-ThPP + 2-Oxobutyrate <-> TPP + 2-Aceto-2-hydroxybutanoate in the cytosol. (S)-2-Aceto-2-hydroxybutanoate pyruvate-lyase (carboxylating) (EC 2.2.1.6), encoded by CR626927_1_3151 or CR626927_1_3490.
- TPP + (2S)-2-hydroxy-2-methyl-3-oxobutanoate <-> Pyruvate + 2-Hydroxyethyl-ThPP in the cytosol. (S)-2-Acetolactate pyruvate-lyase (carboxylating) (EC 2.2.1.6), encoded by CR626927_1_3151 or CR626927_1_3490.
- Pyruvate + H+ + 2-Oxobutyrate -> CO2 + 2-Aceto-2-hydroxybutanoate in the cytosol. pyruvate:2-oxobutanoate acetaldehydetransferase (decarboxylating) (EC 2.2.1.6), encoded by CR626927_1_3151 or CR626927_1_3490.
- H+ + NADPH + 2-Aceto-2-hydroxybutanoate <-> NADP + 2,3-Dihydroxy-3-methylvalerate in the cytosol. ketol-acid reductoisomerase (2-Acetolactate) (EC 1.1.1.383), no gene assigned.
- 2,3-Dihydroxy-3-methylvalerate -> H2O + 3MOP in the cytosol. (R)-2,3-Dihydroxy-3-methylpentanoate hydro-lyase (EC 4.2.1.9), encoded by CR626927_1_3491.
- 2,3-Dihydroxy-3-methylvalerate -> H2O + (R)-2-Oxo-3-methylpentanoate in the cytosol. dihydroxy-acid dehydratase (2,3-dihydroxy-3-methylpentanoate) (EC 4.2.1.9), encoded by CR626927_1_3491.
- 2 Pyruvate + H+ -> CO2 + (2S)-2-hydroxy-2-methyl-3-oxobutanoate in the cytosol. pyruvate:pyruvate acetaldehydetransferase (decarboxylating) (EC 2.2.1.6), encoded by CR626927_1_3151 or CR626927_1_3490.